Cholesterol metabolism in Kluyvera cryocrescens L2
Subsystem of AGORA2 Kluyvera cryocrescens L2, a genome-scale metabolic model of Kluyvera cryocrescens L2, version 2.01. It holds 4 reactions and 3 genes.
Reactions are grouped by the subsystem they have in other AGORA2 strains.

- Dimethylallyl diphosphate + Isopentenyl diphosphate => Geranyl diphosphate + Diphosphate in the cytoplasm. Dimethylallyltranstransferase (EC 2.5.1.1), encoded by KP80_RS10715 and KP80_RS12065 and unknown genes.
- Geranyl diphosphate + Isopentenyl diphosphate => Farnesyl diphosphate + Diphosphate in the cytoplasm. Geranyltranstransferase (EC 2.5.1.10), encoded by KP80_RS12065 and KP80_RS10715 and unknown genes.
- Farnesyl diphosphate + Isopentenyl diphosphate => 2-trans,6-trans,10-trans-geranylgeranyl diphosphate(3-) + Diphosphate in the cytoplasm. Farnesyltranstransferase (EC 2.5.1.29), encoded by KP80_RS10715.
- Farnesyl diphosphate + Isopentenyl diphosphate => Diphosphate + trans,trans,cis-Geranylgeranyl diphosphate in the cytoplasm. Farnesyltranstransferase (Trans, Trans, Cis-Geranylgeranyl Diphosphate-Generating) (EC 2.5.1.-), encoded by KP80_RS20070.

Genes: KP80_RS10715, KP80_RS12065, KP80_RS20070